C_beijerinckii_791 (DriesClose/Validation-PaRMMoSaHN): formaldehyde assimilation I (serine pathway)
Organism: an organism or community that the file does not name
11 reactions and 10 genes.

reaction | equation | compartment | EC | gene rule | PMID
rxn01011_c0: D-Glycerate:NAD+ 2-oxidoreductase | NAD + Glycerate <-> H+ + NADH + Hydroxypyruvate | cytosol | 1.1.1.29 | HFBJIN_08140 or HFBJIN_10075 or HFBJIN_25225 | -
rxn00424_c0: L-Serine:glyoxylate aminotransferase | Glyoxalate + L-Serine <-> Glycine + Hydroxypyruvate | cytosol | 2.6.1.45 | HFBJIN_04210 | -
rxn00692_c0: 5,10-Methylenetetrahydrofolate:glycine hydroxymethyltransferase | H2O + Glycine + 5-10-Methylenetetrahydrofolate <-> L-Serine + Tetrahydrofolate | cytosol | 2.1.2.1 | HFBJIN_09645 | -
rxn15964_c0: 5,10-methylenetetrahydromethanopterin:glycine hydroxymethyltransferase | L-Serine + H4MPT -> H2O + Glycine + 5,10-Methylenetetrahydromethanopterin | cytosol | 2.1.2.1 | HFBJIN_09645 | -
rxn01013_c0: D-Glycerate:NADP+ 2-oxidoreductase | NADP + Glycerate <-> H+ + NADPH + Hydroxypyruvate | cytosol | 1.1.1.81 | HFBJIN_25225 | -
rxn01104_c0: 2,3-bisphospho-D-glycerate 2-phosphohydrolase | H2O + DPG -> Phosphate + 2 H+ + 3-Phosphoglycerate | cytosol | 5.4.2.11, 3.1.3.13 | HFBJIN_09090 | -
rxn01106_c0: 2-Phospho-D-glycerate 2,3-phosphomutase | 2-Phospho-D-glycerate <-> 3-Phosphoglycerate | cytosol | 5.4.2.12 | HFBJIN_03265 or HFBJIN_09090 | -
rxn02936_c0: 3-Phospho-D-erythronate hydro-lyase | 3-Phospho-D-erythronate <-> H2O + Phosphoenol-4-deoxy-3-tetrulosonate | cytosol | 4.2.1.11 | HFBJIN_03275 or HFBJIN_14035 | -
rxn08647_c0: ATP:(R)-glycerate 2-phosphotransferase | ATP + Glycerate -> H+ + ADP + 2-Phospho-D-glycerate | cytosol | 2.7.1.31 | HFBJIN_22815 | -
rxn00459_c0: 2-phospho-D-glycerate hydro-lyase (phosphoenolpyruvate-forming) | 2-Phospho-D-glycerate <-> H2O + Phosphoenolpyruvate | cytosol | 4.2.1.11 | HFBJIN_03275 or HFBJIN_14035 | -
rxn00251_c0: phosphate:oxaloacetate carboxy-lyase (adding phosphate;phosphoenolpyruvate-forming) | H2O + CO2 + Phosphoenolpyruvate -> Phosphate + H+ + Oxaloacetate | cytosol | 4.1.1.31 | - | -

Genes: HFBJIN_04210, HFBJIN_03275, HFBJIN_14035, HFBJIN_09645, HFBJIN_08140, HFBJIN_10075, HFBJIN_25225, HFBJIN_09090, HFBJIN_03265, HFBJIN_22815